AGORA2 Escherichia coli EC4421: Transport, periplasmatic (part 4 of 5)
Organism: Escherichia coli EC4421
1140 reactions.

683. beta-glucuronidase reaction product export Ketoprofen (2-(3-Benzoylphenyl)Propionic Acid), periplasmatic
   Ketoprofen (2-(3-Benzoylphenyl)Propionic Acid) [cytosol] => Ketoprofen (2-(3-Benzoylphenyl)Propionic Acid) [periplasm]

684. Ketoprofen (2-(3-Benzoylphenyl)Propionic Acid) diffusion extracellular to periplasm
   Ketoprofen (2-(3-Benzoylphenyl)Propionic Acid) [extracellular space] <=> Ketoprofen (2-(3-Benzoylphenyl)Propionic Acid) [periplasm]

685. potassium diffusion extracellular to periplasm
   potassium [extracellular space] <=> potassium [periplasm]

686. potassium transport via uniport reversible (facilitated diffusion), periplasmatic
   potassium [periplasm] <=> potassium [cytosol]

687. potassium proton antiporter irreversible, periplasmatic
   H+ [periplasm] + potassium [cytosol] => H+ [cytosol] + potassium [periplasm]

688. Lactulose diffusion extracellular to periplasm
   Lactulose [extracellular space] <=> Lactulose [periplasm]

689. Lactulose transport via proton symport, periplasmatic
   H+ [periplasm] + Lactulose [periplasm] <=> H+ [cytosol] + Lactulose [cytosol]

690. D-lactate diffusion extracellular to periplasm
   D-lactate [extracellular space] <=> D-lactate [periplasm]

691. D-Lactate Transport via Proton Symport, periplasmatic
   H+ [periplasm] + D-lactate [periplasm] <=> H+ [cytosol] + D-lactate [cytosol]

692. L-lactate diffusion extracellular to periplasm
   L-lactate [extracellular space] <=> L-lactate [periplasm]

693. L-Lactate Reversible Transport via Proton Symport, periplasmatic
   H+ [periplasm] + L-lactate [periplasm] <=> H+ [cytosol] + L-lactate [cytosol]

694. Lactose diffusion extracellular to periplasm
   Lactose [extracellular space] <=> Lactose [periplasm]

695. lactose transport via ABC system (import), periplasmatic
   ATP [cytosol] + H2O [cytosol] + Lactose [periplasm] => ADP [cytosol] + H+ [cytosol] + Lactose [cytosol] + phosphate [cytosol]

696. Lactose transport via proton symport, periplasmatic
   H+ [periplasm] + Lactose [periplasm] <=> H+ [cytosol] + Lactose [cytosol]

697. L-cysteate(1-) diffusion extracellular to periplasm
   L-cysteate(1-) [extracellular space] <=> L-cysteate(1-) [periplasm]

698. L-cysteate transport via ABC system, periplasmatic
   L-cysteate(1-) [periplasm] + ATP [cytosol] + H2O [cytosol] => L-cysteate(1-) [cytosol] + ADP [cytosol] + H+ [cytosol] + phosphate [cytosol]

699. L-leucine diffusion extracellular to periplasm
   L-leucine [extracellular space] <=> L-leucine [periplasm]

700. L-leucine transport via ABC system, periplasmatic
   ATP [cytosol] + H2O [cytosol] + L-leucine [periplasm] => ADP [cytosol] + H+ [cytosol] + L-leucine [cytosol] + phosphate [cytosol]

701. L-leucine reversible transport via proton symport, periplasmatic
   H+ [periplasm] + L-leucine [periplasm] <=> H+ [cytosol] + L-leucine [cytosol]

702. beta-glucuronidase reaction product export Losartan-E3174/ losartan-M6, periplasmatic
   Losartan-E3174/ losartan-M6 [cytosol] => Losartan-E3174/ losartan-M6 [periplasm]

703. Losartan-E3174/ losartan-M6 diffusion extracellular to periplasm
   Losartan-E3174/ losartan-M6 [extracellular space] <=> Losartan-E3174/ losartan-M6 [periplasm]

704. Losartan-N1-glucuronide diffusion extracellular to periplasm
   Losartan-N1-glucuronide [extracellular space] <=> Losartan-N1-glucuronide [periplasm]

705. Glucuronate transport in via proton symport Losartan-N1-glucuronide, periplasmatic
   H+ [periplasm] + Losartan-N1-glucuronide [periplasm] => H+ [cytosol] + Losartan-N1-glucuronide [cytosol]

706. Losartan-M4 (glucuronide derivative) diffusion extracellular to periplasm
   Losartan-M4 (glucuronide derivative) [extracellular space] <=> Losartan-M4 (glucuronide derivative) [periplasm]

707. Glucuronate transport in via proton symport Losartan-M4 (glucuronide derivative), periplasmatic
   H+ [periplasm] + Losartan-M4 (glucuronide derivative) [periplasm] => H+ [cytosol] + Losartan-M4 (glucuronide derivative) [cytosol]

708. Losartan-N2-glucuronide / Losartan-M7 diffusion extracellular to periplasm
   Losartan-N2-glucuronide / Losartan-M7 [extracellular space] <=> Losartan-N2-glucuronide / Losartan-M7 [periplasm]

709. Glucuronate transport in via proton symport Losartan-N2-glucuronide / Losartan-M7, periplasmatic
   H+ [periplasm] + Losartan-N2-glucuronide / Losartan-M7 [periplasm] => H+ [cytosol] + Losartan-N2-glucuronide / Losartan-M7 [cytosol]

710. beta-glucuronidase reaction product export Losartan, periplasmatic
   Losartan [cytosol] => Losartan [periplasm]

711. Losartan diffusion extracellular to periplasm
   Losartan [extracellular space] <=> Losartan [periplasm]

712. Glycodeoxycholic Acid diffusion extracellular to periplasm
   Glycodeoxycholic Acid [extracellular space] <=> Glycodeoxycholic Acid [periplasm]

713. Maltohexaose diffusion extracellular to periplasm
   Maltohexaose [extracellular space] <=> Maltohexaose [periplasm]

714. maltohexaose transport via ABC system, periplasmatic
   ATP [cytosol] + H2O [cytosol] + Maltohexaose [periplasm] => ADP [cytosol] + H+ [cytosol] + Maltohexaose [cytosol] + phosphate [cytosol]

715. maltotriose diffusion extracellular to periplasm
   maltotriose [extracellular space] <=> maltotriose [periplasm]

716. Maltotriose transport via ABC system, periplasmatic, EC 3.6.3
   ATP [cytosol] + H2O [cytosol] + maltotriose [periplasm] => ADP [cytosol] + H+ [cytosol] + maltotriose [cytosol] + phosphate [cytosol]

717. Maltose diffusion extracellular to periplasm
   Maltose [extracellular space] <=> Maltose [periplasm]

718. maltose transport via ABC system, periplasmatic, EC 3.6.3.19
   ATP [cytosol] + H2O [cytosol] + Maltose [periplasm] => ADP [cytosol] + H+ [cytosol] + Maltose [cytosol] + phosphate [cytosol]

719. maltose transport via PEP:Pyr PTS, periplasmatic
   Maltose [periplasm] + Phosphoenolpyruvate [cytosol] => Maltose 6-phosphate [cytosol] + Pyruvate [cytosol]

720. (S)-malate(2-) diffusion extracellular to periplasm
   L-malate [extracellular space] <=> L-malate [periplasm]

721. Malate transport via proton symport (2 H), periplasmatic
   2 H+ [periplasm] + L-malate [periplasm] => 2 H+ [cytosol] + L-malate [cytosol]

722. L-malate reversible transport via proton symport, periplasmatic
   H+ [periplasm] + L-malate [periplasm] <=> H+ [cytosol] + L-malate [cytosol]

723. D-Mannose 6-phosphate diffusion extracellular to periplasm
   D-Mannose 6-phosphate [extracellular space] <=> D-Mannose 6-phosphate [periplasm]

724. Mannose-6-phosphate transport via phosphate antiport, periplasmatic
   D-Mannose 6-phosphate [periplasm] + 2 phosphate [cytosol] => D-Mannose 6-phosphate [cytosol] + 2 phosphate [periplasm]

725. mannotriose (beta-1,4) diffusion extracellular to periplasm
   mannotriose (beta-1,4) [extracellular space] <=> mannotriose (beta-1,4) [periplasm]

726. mannotriose transport via ABC transporter, periplasmatic
   ATP [cytosol] + H2O [cytosol] + mannotriose (beta-1,4) [periplasm] => ADP [cytosol] + H+ [cytosol] + mannotriose (beta-1,4) [cytosol] + phosphate [cytosol]

727. D-Mannose diffusion extracellular to periplasm
   D-Mannose [extracellular space] <=> D-Mannose [periplasm]

728. mannose transport via ABC transporter, periplasmatic
   ATP [cytosol] + H2O [cytosol] + D-Mannose [periplasm] => ADP [cytosol] + H+ [cytosol] + D-Mannose [cytosol] + phosphate [cytosol]

729. D-mannose transport via PEP:Pyr PTS, periplasmatic
   D-Mannose [periplasm] + Phosphoenolpyruvate [cytosol] => D-Mannose 6-phosphate [cytosol] + Pyruvate [cytosol]

730. Midazolam-Glucuronide diffusion extracellular to periplasm
   Midazolam-Glucuronide [extracellular space] <=> Midazolam-Glucuronide [periplasm]

731. Glucuronate transport in via proton symport Midazolam-glucuronide, periplasmatic
   H+ [periplasm] + Midazolam-Glucuronide [periplasm] => H+ [cytosol] + Midazolam-Glucuronide [cytosol]

732. Midazolam Glucuronide diffusion extracellular to periplasm
   Midazolam Glucuronide [extracellular space] <=> Midazolam Glucuronide [periplasm]

733. Glucuronate transport in via proton symport Midazolam Glucuronide, periplasmatic
   H+ [periplasm] + Midazolam Glucuronide [periplasm] => H+ [cytosol] + Midazolam Glucuronide [cytosol]

734. beta-glucuronidase reaction product export Midazolam, periplasmatic
   Midazolam [cytosol] => Midazolam [periplasm]

735. Midazolam diffusion extracellular to periplasm
   Midazolam [extracellular space] <=> Midazolam [periplasm]

736. Melibiose diffusion extracellular to periplasm
   Melibiose [extracellular space] <=> Melibiose [periplasm]

737. Melibiose transport in via symport, reversible, periplasmatic
   H+ [periplasm] + Melibiose [periplasm] <=> H+ [cytosol] + Melibiose [cytosol]

738. methanol diffusion extracellular to periplasm
   methanol [extracellular space] <=> methanol [periplasm]

739. Methanol Diffusion, periplasmatic
   methanol [periplasm] <=> methanol [cytosol]

740. L-methionyl-L-alanine diffusion extracellular to periplasm
   L-methionyl-L-alanine [extracellular space] <=> L-methionyl-L-alanine [periplasm]

741. L-methionyl-L-alanine transport via ABC system, periplasmatic
   ATP [cytosol] + H2O [cytosol] + L-methionyl-L-alanine [periplasm] => ADP [cytosol] + H+ [cytosol] + L-methionyl-L-alanine [cytosol] + phosphate [cytosol]

742. L-methionine-R-sulfoxide diffusion extracellular to periplasm
   L-methionine-R-sulfoxide [extracellular space] <=> L-methionine-R-sulfoxide [periplasm]

743. L-methionine R-oxide transport via ABC system, periplasmatic
   ATP [cytosol] + H2O [cytosol] + L-methionine-R-sulfoxide [periplasm] => ADP [cytosol] + H+ [cytosol] + L-methionine-R-sulfoxide [cytosol] + phosphate [cytosol]

744. L-Methionine Sulfoxide diffusion extracellular to periplasm
   L-Methionine Sulfoxide [extracellular space] <=> L-Methionine Sulfoxide [periplasm]

745. L-methionine S-oxide transport via ABC system, periplasmatic
   ATP [cytosol] + H2O [cytosol] + L-Methionine Sulfoxide [periplasm] => ADP [cytosol] + H+ [cytosol] + L-Methionine Sulfoxide [cytosol] + phosphate [cytosol]

746. D-Methionine diffusion extracellular to periplasm
   D-Methionine [extracellular space] <=> D-Methionine [periplasm]

747. D-methionine transport via ABC system, periplasmatic
   ATP [cytosol] + H2O [cytosol] + D-Methionine [periplasm] => ADP [cytosol] + H+ [cytosol] + D-Methionine [cytosol] + phosphate [cytosol]

748. L-methionine diffusion extracellular to periplasm
   L-methionine [extracellular space] <=> L-methionine [periplasm]

749. magnesium diffusion extracellular to periplasm
   magnesium [extracellular space] <=> magnesium [periplasm]

750. magnesium transport via ABC system, periplasmatic
   ATP [cytosol] + H2O [cytosol] + magnesium [periplasm] => ADP [cytosol] + H+ [cytosol] + magnesium [cytosol] + phosphate [cytosol]

751. magnesium transport in/out via permease (no H+), periplasmatic
   magnesium [cytosol] <=> magnesium [periplasm]

752. Misonidazole Glucuronide diffusion extracellular to periplasm
   Misonidazole Glucuronide [extracellular space] <=> Misonidazole Glucuronide [periplasm]

753. Glucuronate transport in via proton symport Misonidazole Glucuronide, periplasmatic
   H+ [periplasm] + Misonidazole Glucuronide [periplasm] => H+ [cytosol] + Misonidazole Glucuronide [cytosol]

754. beta-glucuronidase reaction product export Misonidazole, periplasmatic
   Misonidazole [cytosol] => Misonidazole [periplasm]

755. Misonidazole diffusion extracellular to periplasm
   Misonidazole [extracellular space] <=> Misonidazole [periplasm]

756. Menaquinone Secretion/ Uptake (Menaquinone 8), periplasmatic
   Menaquinone 8 [cytosol] <=> Menaquinone 8 [periplasm]

757. Menaquinone 8 diffusion extracellular to periplasm
   Menaquinone 8 [extracellular space] <=> Menaquinone 8 [periplasm]

758. Mn2+ diffusion extracellular to periplasm
   Mn2+ [extracellular space] <=> Mn2+ [periplasm]

759. manganese transport in via proton symport, periplasmatic
   H+ [periplasm] + Mn2+ [periplasm] => H+ [cytosol] + Mn2+ [cytosol]

760. D-Mannitol diffusion extracellular to periplasm
   D-Mannitol [extracellular space] <=> D-Mannitol [periplasm]

761. mannitol transport via PEP:Pyr PTS, periplasmatic
   D-Mannitol [periplasm] + Phosphoenolpyruvate [cytosol] => D-Mannitol 1-phosphate [cytosol] + Pyruvate [cytosol]

762. 3-(n-Morpholino)Propanesulfonic Acid diffusion extracellular to periplasm
   3-(n-Morpholino)Propanesulfonic Acid [extracellular space] <=> 3-(n-Morpholino)Propanesulfonic Acid [periplasm]

763. MOPS transport via ABC system, periplasmatic
   ATP [cytosol] + H2O [cytosol] + 3-(n-Morpholino)Propanesulfonic Acid [periplasm] => ADP [cytosol] + H+ [cytosol] + 3-(n-Morpholino)Propanesulfonic Acid [cytosol] + phosphate [cytosol]

764. Menaquinone 7 secretion, periplasmatic
   Menaquinone 7 [cytosol] => Menaquinone 7 [periplasm]

765. Menaquinone 7 diffusion extracellular to periplasm
   Menaquinone 7 [extracellular space] <=> Menaquinone 7 [periplasm]

766. Morphine 3-Glucuronide diffusion extracellular to periplasm
   Morphine 3-Glucuronide [extracellular space] <=> Morphine 3-Glucuronide [periplasm]

767. Glucuronate transport in via proton symport Morphine 3-Glucuronide, periplasmatic
   H+ [periplasm] + Morphine 3-Glucuronide [periplasm] => H+ [cytosol] + Morphine 3-Glucuronide [cytosol]

768. Morphine 6-Glucuronide diffusion extracellular to periplasm
   Morphine 6-Glucuronide [extracellular space] <=> Morphine 6-Glucuronide [periplasm]

769. Glucuronate transport in via proton symport Morphine 6-Glucuronide, periplasmatic
   H+ [periplasm] + Morphine 6-Glucuronide [periplasm] => H+ [cytosol] + Morphine 6-Glucuronide [cytosol]

770. beta-glucuronidase reaction product export Morphine, periplasmatic
   Morphine [cytosol] => Morphine [periplasm]

771. Morphine diffusion extracellular to periplasm
   Morphine [extracellular space] <=> Morphine [periplasm]

772. methanesulfonate diffusion extracellular to periplasm
   methanesulfonate [extracellular space] <=> methanesulfonate [periplasm]

773. methanesulfonate transport via ABC system (periplasm), periplasmatic
   ATP [cytosol] + H2O [cytosol] + methanesulfonate [periplasm] => ADP [cytosol] + H+ [cytosol] + methanesulfonate [cytosol] + phosphate [cytosol]

774. Transport of Thf, Extracellular , periplasmatic
   5-Methyltetrahydrofolate [cytosol] => 5-Methyltetrahydrofolate [periplasm]

775. Metronidazole Beta-D-Glucuronide diffusion extracellular to periplasm
   Metronidazole Beta-D-Glucuronide [extracellular space] <=> Metronidazole Beta-D-Glucuronide [periplasm]

776. Glucuronate transport in via proton symport Metronidazole Beta-D-Glucuronide, periplasmatic
   H+ [periplasm] + Metronidazole Beta-D-Glucuronide [periplasm] => H+ [cytosol] + Metronidazole Beta-D-Glucuronide [cytosol]

777. beta-glucuronidase reaction product export Metronidazole, periplasmatic
   Metronidazole [cytosol] => Metronidazole [periplasm]

778. Metronidazole diffusion extracellular to periplasm
   Metronidazole [extracellular space] <=> Metronidazole [periplasm]

779. Sodium diffusion extracellular to periplasm
   Sodium [extracellular space] <=> Sodium [periplasm]

780. Nicotinic acid transport by proton symport reversible, periplasmatic
   H+ [cytosol] + Nicotinate [cytosol] <=> H+ [periplasm] + Nicotinate [periplasm]

781. Nicotinate diffusion extracellular to periplasm
   Nicotinate [extracellular space] <=> Nicotinate [periplasm]

782. Sodium Proton Antiporter (H:Na Is 1:1), periplasmatic
   H+ [periplasm] + Sodium [cytosol] <=> H+ [cytosol] + Sodium [periplasm]

783. Nicotinamide transport by proton symport reversible, periplasmatic
   H+ [cytosol] + Nicotinamide [cytosol] <=> H+ [periplasm] + Nicotinamide [periplasm]

784. Nicotinamide diffusion extracellular to periplasm
   Nicotinamide [extracellular space] <=> Nicotinamide [periplasm]

785. Nitrosochloramphenicol diffusion extracellular to periplasm
   Nitrosochloramphenicol [extracellular space] <=> Nitrosochloramphenicol [periplasm]

786. Transport of Ammonium ion, periplasmatic
   Ammonium [periplasm] <=> Ammonium [cytosol]

787. Ammonium diffusion extracellular to periplasm
   Ammonium [extracellular space] <=> Ammonium [periplasm]

788. NMN diffusion extracellular to periplasm
   NMN [extracellular space] <=> NMN [periplasm]

789. NMN permease, periplasmatic
   NMN [periplasm] => NMN [cytosol]

790. Nitrite diffusion extracellular to periplasm
   Nitrite [extracellular space] <=> Nitrite [periplasm]

791. nitrite transport in via proton symport, irreversible, periplasmatic
   H+ [periplasm] + Nitrite [periplasm] => H+ [cytosol] + Nitrite [cytosol]

792. nitrate transport in via nitrite antiport, periplasmatic
   Nitrite [cytosol] + Nitrate [periplasm] => Nitrite [periplasm] + Nitrate [cytosol]

793. Nitrate diffusion extracellular to periplasm
   Nitrate [extracellular space] <=> Nitrate [periplasm]

794. nitrate transport via ABC system, periplasmatic, EC 3.6.3.26
   ATP [cytosol] + H2O [cytosol] + Nitrate [periplasm] => ADP [cytosol] + H+ [cytosol] + Nitrate [cytosol] + phosphate [cytosol]

795. nitrate transport in via proton symport, periplasmatic
   H+ [periplasm] + Nitrate [periplasm] => H+ [cytosol] + Nitrate [cytosol]

796. Nisoldipine (M5) Glucuronide diffusion extracellular to periplasm
   Nisoldipine (M5) Glucuronide [extracellular space] <=> Nisoldipine (M5) Glucuronide [periplasm]

797. Glucuronate transport in via proton symport Nisoldipine (M5) Glucuronide, periplasmatic
   H+ [periplasm] + Nisoldipine (M5) Glucuronide [periplasm] => H+ [cytosol] + Nisoldipine (M5) Glucuronide [cytosol]

798. beta-glucuronidase reaction product export Nisoldipine (M5), periplasmatic
   Nisoldipine (M5) [cytosol] => Nisoldipine (M5) [periplasm]

799. Nisoldipine (M5) diffusion extracellular to periplasm
   Nisoldipine (M5) [extracellular space] <=> Nisoldipine (M5) [periplasm]

800. Norverapamil Glucuronide diffusion extracellular to periplasm
   Norverapamil Glucuronide [extracellular space] <=> Norverapamil Glucuronide [periplasm]

801. Glucuronate transport in via proton symport Norverapamil Glucuronide, periplasmatic
   H+ [periplasm] + Norverapamil Glucuronide [periplasm] => H+ [cytosol] + Norverapamil Glucuronide [cytosol]

802. Norverapamil diffusion extracellular to periplasm
   Norverapamil [extracellular space] <=> Norverapamil [periplasm]

803. Nitrazepam, Benzalin, Neozepam diffusion extracellular to periplasm
   Nitrazepam, Benzalin, Neozepam [extracellular space] <=> Nitrazepam, Benzalin, Neozepam [periplasm]

804. N-Hydroxylated Phenacetin Glucuronide diffusion extracellular to periplasm
   N-Hydroxylated Phenacetin Glucuronide [extracellular space] <=> N-Hydroxylated Phenacetin Glucuronide [periplasm]

805. Glucuronate transport in via proton symport N-Hydroxylated Phenacetin Glucuronide, periplasmatic
   N-Hydroxylated Phenacetin Glucuronide [periplasm] + H+ [periplasm] => N-Hydroxylated Phenacetin Glucuronide [cytosol] + H+ [cytosol]

806. beta-glucuronidase reaction product export N-Hydroxylated Phenacetin, periplasmatic
   N-Hydroxylated Phenacetin [cytosol] => N-Hydroxylated Phenacetin [periplasm]

807. N-Hydroxylated Phenacetin diffusion extracellular to periplasm
   N-Hydroxylated Phenacetin [extracellular space] <=> N-Hydroxylated Phenacetin [periplasm]

808. O2 transport in via diffusion, periplasmatic
   O2 [periplasm] => O2 [cytosol]

809. O2 diffusion extracellular to periplasm
   O2 [extracellular space] <=> O2 [periplasm]

810. octadecanoate (n-C18:0) diffusion extracellular to periplasm
   octadecanoate (n-C18:0) [extracellular space] <=> octadecanoate (n-C18:0) [periplasm]

811. Octadecanoate transport via proton symport, periplasmatic
   H+ [periplasm] + octadecanoate (n-C18:0) [periplasm] => H+ [cytosol] + octadecanoate (n-C18:0) [cytosol]

812. O-Desmethylepigalantamine Glucuronide diffusion extracellular to periplasm
   O-Desmethylepigalantamine Glucuronide [extracellular space] <=> O-Desmethylepigalantamine Glucuronide [periplasm]

813. Glucuronate transport in via proton symport O-Desmethylepigalantamine Glucuronide, periplasmatic
   H+ [periplasm] + O-Desmethylepigalantamine Glucuronide [periplasm] => H+ [cytosol] + O-Desmethylepigalantamine Glucuronide [cytosol]

814. beta-glucuronidase reaction product export O-Desmethylepigalantamine, periplasmatic
   O-Desmethylepigalantamine [cytosol] => O-Desmethylepigalantamine [periplasm]

815. O-Desmethylepigalantamine diffusion extracellular to periplasm
   O-Desmethylepigalantamine [extracellular space] <=> O-Desmethylepigalantamine [periplasm]

816. O-Desmethylgalantamine Glucuronide diffusion extracellular to periplasm
   O-Desmethylgalantamine Glucuronide [extracellular space] <=> O-Desmethylgalantamine Glucuronide [periplasm]

817. Glucuronate transport in via proton symport O-Desmethylgalantamine Glucuronide, periplasmatic
   H+ [periplasm] + O-Desmethylgalantamine Glucuronide [periplasm] => H+ [cytosol] + O-Desmethylgalantamine Glucuronide [cytosol]

818. beta-glucuronidase reaction product export O-Desmethylgalantamine, periplasmatic
   O-Desmethylgalantamine [cytosol] => O-Desmethylgalantamine [periplasm]

819. O-Desmethylgalantamine diffusion extracellular to periplasm
   O-Desmethylgalantamine [extracellular space] <=> O-Desmethylgalantamine [periplasm]

820. Etravarine Monohydroxylated Glucuronide (M7) diffusion extracellular to periplasm
   Etravarine Monohydroxylated Glucuronide (M7) [extracellular space] <=> Etravarine Monohydroxylated Glucuronide (M7) [periplasm]

821. Glucuronate transport in via proton symport Etravarine Monohydroxylated Glucuronide (M7), periplasmatic
   H+ [periplasm] + Etravarine Monohydroxylated Glucuronide (M7) [periplasm] => H+ [cytosol] + Etravarine Monohydroxylated Glucuronide (M7) [cytosol]

822. beta-glucuronidase reaction product export Etravarine Monohydroxylated (M1  M2  M3), periplasmatic
   Etravarine Monohydroxylated (M1, M2, M3) [cytosol] => Etravarine Monohydroxylated (M1, M2, M3) [periplasm]

823. Etravarine Monohydroxylated (M1, M2, M3) diffusion extracellular to periplasm
   Etravarine Monohydroxylated (M1, M2, M3) [extracellular space] <=> Etravarine Monohydroxylated (M1, M2, M3) [periplasm]

824. Phenobarbital O-Glucuronide diffusion extracellular to periplasm
   Phenobarbital O-Glucuronide [extracellular space] <=> Phenobarbital O-Glucuronide [periplasm]

825. Glucuronate transport in via proton symport Phenobarbital O-Glucuronide, periplasmatic
   H+ [periplasm] + Phenobarbital O-Glucuronide [periplasm] => H+ [cytosol] + Phenobarbital O-Glucuronide [cytosol]

826. beta-glucuronidase reaction product export P-Hydroxyphenobarbital, periplasmatic
   P-Hydroxyphenobarbital [cytosol] => P-Hydroxyphenobarbital [periplasm]

827. P-Hydroxyphenobarbital diffusion extracellular to periplasm
   P-Hydroxyphenobarbital [extracellular space] <=> P-Hydroxyphenobarbital [periplasm]

828. Oxalate secretion by diffusion, periplasmatic
   oxalate(2-) [cytosol] => oxalate(2-) [periplasm]

829. oxalate(2-) diffusion extracellular to periplasm
   oxalate(2-) [extracellular space] <=> oxalate(2-) [periplasm]

830. phenylacetate diffusion extracellular to periplasm
   phenylacetate [extracellular space] <=> phenylacetate [periplasm]

831. phenylacetate transport in via proton symporter, periplasmatic
   H+ [periplasm] + phenylacetate [periplasm] <=> H+ [cytosol] + phenylacetate [cytosol]

832. Lead diffusion extracellular to periplasm
   Lead [extracellular space] <=> Lead [periplasm]

833. Lead (Pb+2) ABC transporter, periplasmatic
   ATP [cytosol] + H2O [cytosol] + Lead [cytosol] => ADP [cytosol] + H+ [cytosol] + Lead [periplasm] + phosphate [cytosol]

834. p-Cresol diffusion extracellular to periplasm
   p-Cresol [extracellular space] <=> p-Cresol [periplasm]

835. p-cresol transport via proton symport, periplasmatic
   H+ [periplasm] + p-Cresol [periplasm] <=> H+ [cytosol] + p-Cresol [cytosol]

836. Protoheme diffusion extracellular to periplasm
   Protoheme [extracellular space] <=> Protoheme [periplasm]

837. Heme transport via ABC system, periplasmatic
   ATP [cytosol] + H2O [cytosol] + Protoheme [periplasm] => ADP [cytosol] + H+ [cytosol] + Protoheme [cytosol] + phosphate [cytosol]

838. L-phenylalanine diffusion extracellular to periplasm
   L-phenylalanine [extracellular space] <=> L-phenylalanine [periplasm]

839. L-phenylalanine transport via proton symport, periplasmatic
   H+ [periplasm] + L-phenylalanine [periplasm] => H+ [cytosol] + L-phenylalanine [cytosol]

840. Transport of L-Phenylalanine  via Diffusion, periplasmatic
   L-phenylalanine [periplasm] <=> L-phenylalanine [cytosol]

841. 3-(3-Hydroxyphenyl)Propionate Glucuronide diffusion extracellular to periplasm
   3-(3-Hydroxyphenyl)Propionate Glucuronide [extracellular space] <=> 3-(3-Hydroxyphenyl)Propionate Glucuronide [periplasm]

842. Glucuronate transport in via proton symport 3-(3-Hydroxyphenyl)Propionate Glucuronide, periplasmatic
   H+ [periplasm] + 3-(3-Hydroxyphenyl)Propionate Glucuronide [periplasm] => H+ [cytosol] + 3-(3-Hydroxyphenyl)Propionate Glucuronide [cytosol]

843. beta-glucuronidase reaction product export 3-(3-hydroxyphenyl)propionate, periplasmatic
   p-hydroxyphenylpropionic acid [cytosol] => p-hydroxyphenylpropionic acid [periplasm]

844. p-hydroxyphenylpropionic acid diffusion extracellular to periplasm
   p-hydroxyphenylpropionic acid [extracellular space] <=> p-hydroxyphenylpropionic acid [periplasm]

845. Phenacetin Glucuronide diffusion extracellular to periplasm
   Phenacetin Glucuronide [extracellular space] <=> Phenacetin Glucuronide [periplasm]

846. Glucuronate transport in via proton symport Phenacetin Glucuronide, periplasmatic
   H+ [periplasm] + Phenacetin Glucuronide [periplasm] => H+ [cytosol] + Phenacetin Glucuronide [cytosol]

847. Pimelate diffusion extracellular to periplasm
   Pimelate [extracellular space] <=> Pimelate [periplasm]

848. pimelate transport via diffusion, reversible, periplasmatic
   Pimelate [periplasm] <=> Pimelate [cytosol]

849. phosphate transport via ABC system, periplasmatic
   ATP [cytosol] + H2O [cytosol] + phosphate [periplasm] => ADP [cytosol] + H+ [cytosol] + 2 phosphate [cytosol]

850. PIt6b irreversible, periplasmatic
   H+ [periplasm] + phosphate [periplasm] => H+ [cytosol] + phosphate [cytosol]

851. PIt7ir, periplasmatic
   3 Sodium [periplasm] + phosphate [periplasm] => 3 Sodium [cytosol] + phosphate [cytosol]

852. hydrogenphosphate diffusion extracellular to periplasm
   phosphate [extracellular space] <=> phosphate [periplasm]

853. (R)-Pantothenate diffusion extracellular to periplasm
   (R)-Pantothenate [extracellular space] <=> (R)-Pantothenate [periplasm]

854. Pantothenate sodium symporter, periplasmatic
   Sodium [periplasm] + (R)-Pantothenate [periplasm] => Sodium [cytosol] + (R)-Pantothenate [cytosol]

855. Propionate transport via proton symport reversible, periplasmatic
   H+ [cytosol] + Propionate [cytosol] <=> H+ [periplasm] + Propionate [periplasm]

856. propionate diffusion extracellular to periplasm
   Propionate [extracellular space] <=> Propionate [periplasm]

857. Diphosphate exporter, periplasmatic
   Diphosphate [cytosol] => Diphosphate [periplasm]

858. Diphosphate diffusion extracellular to periplasm
   Diphosphate [extracellular space] <=> Diphosphate [periplasm]

859. Phenylpropanoate diffusion extracellular to periplasm
   Phenylpropanoate [extracellular space] <=> Phenylpropanoate [periplasm]

860. 3-phenylpropionate transport via proton symport, reversible, periplasmatic
   H+ [periplasm] + Phenylpropanoate [periplasm] <=> H+ [cytosol] + Phenylpropanoate [cytosol]

861. Probenecid Acyl Beta-D-Glucuronide diffusion extracellular to periplasm
   Probenecid Acyl Beta-D-Glucuronide [extracellular space] <=> Probenecid Acyl Beta-D-Glucuronide [periplasm]

862. Glucuronate transport in via proton symport Probenecid Acyl Beta-D-Glucuronide, periplasmatic
   H+ [periplasm] + Probenecid Acyl Beta-D-Glucuronide [periplasm] => H+ [cytosol] + Probenecid Acyl Beta-D-Glucuronide [cytosol]

863. beta-glucuronidase reaction product export Probenecid, periplasmatic
   Probenecid [cytosol] => Probenecid [periplasm]

864. Probenecid diffusion extracellular to periplasm
   Probenecid [extracellular space] <=> Probenecid [periplasm]

865. Prontosil Glucuronide diffusion extracellular to periplasm
   Prontosil Glucuronide [extracellular space] <=> Prontosil Glucuronide [periplasm]

866. Glucuronate transport in via proton symport Prontosil Glucuronide, periplasmatic
   H+ [periplasm] + Prontosil Glucuronide [periplasm] => H+ [cytosol] + Prontosil Glucuronide [cytosol]

867. beta-glucuronidase reaction product export Prontosil, periplasmatic
   Prontosil [cytosol] => Prontosil [periplasm]

868. Prontosil diffusion extracellular to periplasm
   Prontosil [extracellular space] <=> Prontosil [periplasm]

869. Propranolol Glucuronide diffusion extracellular to periplasm
   Propranolol Glucuronide [extracellular space] <=> Propranolol Glucuronide [periplasm]

870. Glucuronate transport in via proton symport Propranolol Glucuronide, periplasmatic
   H+ [periplasm] + Propranolol Glucuronide [periplasm] => H+ [cytosol] + Propranolol Glucuronide [cytosol]

871. beta-glucuronidase reaction product export Propranolol, periplasmatic
   Propranolol [cytosol] => Propranolol [periplasm]

872. Propranolol diffusion extracellular to periplasm
   Propranolol [extracellular space] <=> Propranolol [periplasm]

873. L-proline diffusion extracellular to periplasm
   L-proline [extracellular space] <=> L-proline [periplasm]

874. Transport of Proline via Pat4, periplasmatic
   L-proline [periplasm] <=> L-proline [cytosol]

875. L-proline transport via ABC system, periplasmatic
   ATP [cytosol] + H2O [cytosol] + L-proline [periplasm] => ADP [cytosol] + H+ [cytosol] + phosphate [cytosol] + L-proline [cytosol]

876. L proline transport in via proton symport, periplasmatic
   H+ [periplasm] + L-proline [periplasm] => H+ [cytosol] + L-proline [cytosol]

877. Na+/Proline-L Symporter, periplasmatic
   Sodium [periplasm] + L-proline [periplasm] => Sodium [cytosol] + L-proline [cytosol]

878. Paroxetine Mii Glucuronide diffusion extracellular to periplasm
   Paroxetine Mii Glucuronide [extracellular space] <=> Paroxetine Mii Glucuronide [periplasm]

879. Glucuronate transport in via proton symport Paroxetine Mii Glucuronide, periplasmatic
   H+ [periplasm] + Paroxetine Mii Glucuronide [periplasm] => H+ [cytosol] + Paroxetine Mii Glucuronide [cytosol]

880. beta-glucuronidase reaction product export Paroxetine Mii, periplasmatic
   Paroxetine Mii [cytosol] => Paroxetine Mii [periplasm]

881. Paroxetine Mii diffusion extracellular to periplasm
   Paroxetine Mii [extracellular space] <=> Paroxetine Mii [periplasm]

882. Paroxetine Mi Glucuronide diffusion extracellular to periplasm
   Paroxetine Mi Glucuronide [extracellular space] <=> Paroxetine Mi Glucuronide [periplasm]

883. Glucuronate transport in via proton symport Paroxetine Mi Glucuronide, periplasmatic
   H+ [periplasm] + Paroxetine Mi Glucuronide [periplasm] => H+ [cytosol] + Paroxetine Mi Glucuronide [cytosol]

884. beta-glucuronidase reaction product export Paroxetine Mi, periplasmatic
   Paroxetine Mi [cytosol] => Paroxetine Mi [periplasm]

885. Paroxetine Mi diffusion extracellular to periplasm
   Paroxetine Mi [extracellular space] <=> Paroxetine Mi [periplasm]

886. pitavastatin-glucuronide diffusion extracellular to periplasm
   pitavastatin-glucuronide [extracellular space] <=> pitavastatin-glucuronide [periplasm]

887. Glucuronate transport in via proton symport pitavastatin-glucuronide, periplasmatic
   H+ [periplasm] + pitavastatin-glucuronide [periplasm] => H+ [cytosol] + pitavastatin-glucuronide [cytosol]

888. beta-glucuronidase reaction product export pitavastatin, periplasmatic
   pitavastatin [cytosol] => pitavastatin [periplasm]

889. pitavastatin diffusion extracellular to periplasm
   pitavastatin [extracellular space] <=> pitavastatin [periplasm]

890. pravastatin glucuronide diffusion extracellular to periplasm
   pravastatin glucuronide [extracellular space] <=> pravastatin glucuronide [periplasm]

891. Glucuronate transport in via proton symport pravastatin glucuronide, periplasmatic
   H+ [periplasm] + pravastatin glucuronide [periplasm] => H+ [cytosol] + pravastatin glucuronide [cytosol]

892. beta-glucuronidase reaction product export pravastatin, periplasmatic
   pravastatin [cytosol] => pravastatin [periplasm]

893. pravastatin diffusion extracellular to periplasm
   pravastatin [extracellular space] <=> pravastatin [periplasm]

894. Pyridoxamine diffusion extracellular to periplasm
   Pyridoxamine [extracellular space] <=> Pyridoxamine [periplasm]

895. Pyridoxamine transport via ECF transporter, periplasmatic
   ATP [cytosol] + H2O [cytosol] + Pyridoxamine [periplasm] => ADP [cytosol] + H+ [cytosol] + phosphate [cytosol] + Pyridoxamine [cytosol]

896. Pyridoxine diffusion extracellular to periplasm
   Pyridoxine [extracellular space] <=> Pyridoxine [periplasm]

897. Pyridoxine transport via ECF transporter, periplasmatic
   ATP [cytosol] + H2O [cytosol] + Pyridoxine [periplasm] => ADP [cytosol] + H+ [cytosol] + phosphate [cytosol] + Pyridoxine [cytosol]

898. Pyridoxal diffusion extracellular to periplasm
   Pyridoxal [extracellular space] <=> Pyridoxal [periplasm]

899. Pyridoxal transport via ECF transporter, periplasmatic
   ATP [cytosol] + H2O [cytosol] + Pyridoxal [periplasm] => ADP [cytosol] + H+ [cytosol] + phosphate [cytosol] + Pyridoxal [cytosol]

900. Lactam N-Glucuronide Of R406 diffusion extracellular to periplasm
   Lactam N-Glucuronide Of R406 [extracellular space] <=> Lactam N-Glucuronide Of R406 [periplasm]

901. Glucuronate transport in via proton symport Lactam N-Glucuronide Of R406, periplasmatic
   H+ [periplasm] + Lactam N-Glucuronide Of R406 [periplasm] => H+ [cytosol] + Lactam N-Glucuronide Of R406 [cytosol]

902. beta-glucuronidase reaction product export R406, periplasmatic
   R406 [cytosol] => R406 [periplasm]

903. R406 diffusion extracellular to periplasm
   R406 [extracellular space] <=> R406 [periplasm]

904. Glucuronide R529 diffusion extracellular to periplasm
   Glucuronide R529 [extracellular space] <=> Glucuronide R529 [periplasm]

905. Glucuronate transport in via proton symport Glucuronide R529, periplasmatic
   H+ [periplasm] + Glucuronide R529 [periplasm] => H+ [cytosol] + Glucuronide R529 [cytosol]

906. beta-glucuronidase reaction product export R529, periplasmatic
   R529 [cytosol] => R529 [periplasm]

907. R529 diffusion extracellular to periplasm
   R529 [extracellular space] <=> R529 [periplasm]

908. R788 (Fostamatinib) diffusion extracellular to periplasm
   R788 (Fostamatinib) [extracellular space] <=> R788 (Fostamatinib) [periplasm]

909. regorafenib-N-?î?Ö-glucuronide diffusion extracellular to periplasm
   regorafenib-N-ß-glucuronide [extracellular space] <=> regorafenib-N-ß-glucuronide [periplasm]

910. Glucuronate transport in via proton symport regorafenib-glucuronide, periplasmatic
   H+ [periplasm] + regorafenib-N-ß-glucuronide [periplasm] => H+ [cytosol] + regorafenib-N-ß-glucuronide [cytosol]

911. beta-glucuronidase reaction product export regorafenib, periplasmatic
   Regorafenib [cytosol] => Regorafenib [periplasm]

912. Regorafenib diffusion extracellular to periplasm
   Regorafenib [extracellular space] <=> Regorafenib [periplasm]

913. Repaglinide Acyl-Beta-D-Glucuronide diffusion extracellular to periplasm
   Repaglinide Acyl-Beta-D-Glucuronide [extracellular space] <=> Repaglinide Acyl-Beta-D-Glucuronide [periplasm]

914. Glucuronate transport in via proton symport Repaglinide Acyl-Beta-D-Glucuronide, periplasmatic
   H+ [periplasm] + Repaglinide Acyl-Beta-D-Glucuronide [periplasm] => H+ [cytosol] + Repaglinide Acyl-Beta-D-Glucuronide [cytosol]

915. beta-glucuronidase reaction product export Repaglinide, periplasmatic
   Repaglinide [cytosol] => Repaglinide [periplasm]

916. Repaglinide diffusion extracellular to periplasm
   Repaglinide [extracellular space] <=> Repaglinide [periplasm]

917. Riboflavin diffusion extracellular to periplasm
   Riboflavin [extracellular space] <=> Riboflavin [periplasm]

918. riboflavin transport in via proton symport reversible, periplasmatic
   H+ [periplasm] + Riboflavin [periplasm] <=> H+ [cytosol] + Riboflavin [cytosol]

919. D-ribose diffusion extracellular to periplasm
   D-ribose [extracellular space] <=> D-ribose [periplasm]

920. D-ribose transport via ABC system, periplasmatic, EC 3.6.3.17
   ATP [cytosol] + H2O [cytosol] + D-ribose [periplasm] => ADP [cytosol] + H+ [cytosol] + phosphate [cytosol] + D-ribose [cytosol]

921. D-ribose transport out via ABC system, periplasmatic
   ATP [cytosol] + H2O [cytosol] + D-ribose [cytosol] => ADP [cytosol] + H+ [cytosol] + phosphate [cytosol] + D-ribose [periplasm]

922. SKF 104557 Carbamyl Glucuronide diffusion extracellular to periplasm
   SKF 104557 Carbamyl Glucuronide [extracellular space] <=> SKF 104557 Carbamyl Glucuronide [periplasm]

923. Glucuronate transport in via proton symport SKF 104557 Carbamyl Glucuronide, periplasmatic
   H+ [periplasm] + SKF 104557 Carbamyl Glucuronide [periplasm] => H+ [cytosol] + SKF 104557 Carbamyl Glucuronide [cytosol]

924. beta-glucuronidase reaction product export SKF 104557  (N-Despropyl Ropinirole), periplasmatic
   SKF 104557 (N-Despropyl Ropinirole) [cytosol] => SKF 104557 (N-Despropyl Ropinirole) [periplasm]